Metabolic pathways - Paenibacillus durus (part 5 of 7)
KEGG pathway pdu01100
Organism: Paenibacillus durus (Prokaryotes > Bacteria > Bacilli > Paenibacillus)
The steps and any description are KEGG's general ones. This genome's genes are matched to them by orthology.

[Further reactions]
  4-Methyl-2-oxopentanoate + Thiamin diphosphate <=> 3-Methyl-1-hydroxybutyl-ThPP + CO2 (R07601, EC 1.2.4.4). Catalysed by 2-oxoisovalerate dehydrogenase E1 component subunit alpha: PDUR_17965; 2-oxoisovalerate dehydrogenase E1 component subunit beta: PDUR_17960.
  3-Methyl-1-hydroxybutyl-ThPP + Enzyme N6-(lipoyl)lysine <=> [Dihydrolipoyllysine-residue (2-methylpropanoyl)transferase] S-(3-methylbutanoyl)dihydrolipoyllysine + Thiamin diphosphate (R07602, EC 1.2.4.4). Catalysed by 2-oxoisovalerate dehydrogenase E1 component subunit alpha: PDUR_17965; 2-oxoisovalerate dehydrogenase E1 component subunit beta: PDUR_17960.
  [Dihydrolipoyllysine-residue (2-methylpropanoyl)transferase] S-(3-methylbutanoyl)dihydrolipoyllysine <=> 3-Methylbutanoyl-CoA + Enzyme N6-(dihydrolipoyl)lysine. 3-Methylbutanoyl-CoA + Enzyme N6-(dihydrolipoyl)lysine <=> CoA + [Dihydrolipoyllysine-residue (2-methylpropanoyl)transferase] S-(3-methylbutanoyl)dihydrolipoyllysine (R04097, EC 2.3.1.168). Catalysed by 2-oxoisovalerate dehydrogenase E2 component (dihydrolipoyl transacylase): PDUR_17950.
  Oxaloacetate <=> L-Aspartate. L-Aspartate + 2-Oxoglutarate <=> Oxaloacetate + L-Glutamate (R00355, EC 2.6.1.1). Catalysed by aspartate aminotransferase: PDUR_23765.
  Anthraniloyl-CoA <=> 2-Methylquinolin-4-ol. Anthraniloyl-CoA + 2 Malonyl-CoA <=> 2-Methylquinolin-4-ol + 3 CO2 + 3 CoA (R12049, EC 2.3.1.-). Catalysed by acyl carrier protein: PDUR_13565, PDUR_13970.
  Indoleglycerol phosphate <=> Indole. Indoleglycerol phosphate <=> Indole + D-Glyceraldehyde 3-phosphate (R02340, EC 4.2.1.20). Catalysed by tryptophan synthase alpha chain: PDUR_05270, PDUR_17415; tryptophan synthase beta chain: PDUR_05265, PDUR_17420.
  Nitrogen <=> Ammonia. 16 ATP + Nitrogen + 8 Reduced ferredoxin + 8 H+ + 16 H2O <=> 16 Orthophosphate + 16 ADP + 8 Oxidized ferredoxin + 2 Ammonia + Hydrogen (R05185, EC 1.18.6.1). Catalysed by nitrogenase molybdenum-iron protein alpha chain: PDUR_05245, PDUR_13305, PDUR_14580, PDUR_15995, PDUR_21160; nitrogenase iron protein NifH: nifH (PDUR_06415), PDUR_13315, nifH (PDUR_21165), nifH (PDUR_23005), PDUR_23480; nitrogenase molybdenum-iron protein beta chain: PDUR_05240, PDUR_11850, PDUR_13300, PDUR_14575, PDUR_15990, PDUR_21155.
  Nitrogen <=> Ammonia. 12 Reduced ferredoxin + 12 H+ + Nitrogen + 40 ATP + 40 H2O <=> 12 Oxidized ferredoxin + 3 Hydrogen + 2 Ammonia + 40 ADP + 40 Orthophosphate (R12084, EC 1.18.6.2). Catalysed by vanadium-dependent nitrogenase alpha chain: PDUR_11790; vanadium-dependent nitrogenase beta chain: PDUR_11800; vanadium nitrogenase delta subunit: PDUR_11795; vanadium nitrogenase iron protein: nifH (PDUR_11785).
  Acetate <=> Acetyl-CoA. ATP + Acetate + CoA <=> AMP + Diphosphate + Acetyl-CoA (R00235, EC 6.2.1.1). Catalysed by acetyl-CoA synthetase: PDUR_05205, PDUR_12565.
  2-Oxo-3-hydroxy-4-phosphobutanoate <=> O-Phospho-4-hydroxy-L-threonine. O-Phospho-4-hydroxy-L-threonine + 2-Oxoglutarate <=> 2-Oxo-3-hydroxy-4-phosphobutanoate + L-Glutamate (R05085, EC 2.6.1.52). Catalysed by phosphoserine aminotransferase: PDUR_09455.
  Pyridoxine phosphate <=> Pyridoxal phosphate. Pyridoxine phosphate + Oxygen <=> Hydrogen peroxide + Pyridoxal phosphate (R00278, EC 1.4.3.5). Catalysed by pyridoxamine 5'-phosphate oxidase: PDUR_10235.
  D-Glyceraldehyde 3-phosphate <=> 3-Phospho-D-glycerate. D-Glyceraldehyde 3-phosphate + NADP+ + H2O <=> 3-Phospho-D-glycerate + NADPH + H+ (R01058, EC 1.2.1.9). Catalysed by glyceraldehyde-3-phosphate dehydrogenase (NADP+): PDUR_05035.
  Thiamin monophosphate <=> Thiamine. Thiamin monophosphate + H2O <=> Thiamine + Orthophosphate (R02135, EC 3.1.3.1, 3.1.3.100). Catalysed by alkaline phosphatase: PDUR_24730; ribosome biogenesis GTPase / thiamine phosphate phosphatase: PDUR_12785, PDUR_15875.
  Thiamine <=> Thiamin diphosphate. ATP + Thiamine <=> AMP + Thiamin diphosphate (R00619, EC 2.7.6.2). Catalysed by thiamine pyrophosphokinase: PDUR_15635.
  UDP-N-acetyl-alpha-D-glucosamine <=> UDP-2-acetamido-2,6-dideoxy-beta-L-arabino-hexos-4-ulose. UDP-N-acetyl-alpha-D-glucosamine <=> UDP-2-acetamido-2,6-dideoxy-beta-L-arabino-hexos-4-ulose + H2O (R09697, EC 4.2.1.115). Catalysed by UDP-N-acetylglucosamine 4,6-dehydratase: PDUR_21350.
  UDP-N-acetyl-alpha-D-glucosamine <=> UDP-2-acetamido-4-dehydro-2,6-dideoxyglucose. UDP-N-acetyl-alpha-D-glucosamine <=> UDP-2-acetamido-4-dehydro-2,6-dideoxyglucose + H2O (R10266, EC 4.2.1.135). Catalysed by UDP-N-acetylglucosamine 4,6-dehydratase: PDUR_05285.
  2-trans,6-trans-Farnesal <=> Farnesoic acid. 2-trans,6-trans-Farnesal + NAD+ + H2O <=> Farnesoic acid + NADH + H+ (R08146, EC 1.2.1.3). Catalysed by aldehyde dehydrogenase (NAD+): PDUR_01820, PDUR_22930.
  Dethiobiotin <=> Biotin. Dethiobiotin + Sulfur donor + 2 S-Adenosyl-L-methionine + 2 e- + 2 H+ <=> Biotin + 2 L-Methionine + 2 5'-Deoxyadenosine (R01078, EC 2.8.1.6). Catalysed by biotin synthase: PDUR_13625.
  Maleamate <=> Maleic acid. Maleic acid + Ammonia <=> Maleamate + H2O (R03540, EC 3.5.1.107). Catalysed by maleamate amidohydrolase: PDUR_08060.
  L-Threonine <=> 2-Oxobutanoate. L-Threonine <=> 2-Oxobutanoate + Ammonia (R00996, EC 4.3.1.19). Catalysed by threonine dehydratase: PDUR_03655.
  7,8-Dihydroneopterin 3'-triphosphate <=> 6-Pyruvoyltetrahydropterin. 7,8-Dihydroneopterin 3'-triphosphate <=> 6-Pyruvoyltetrahydropterin + Triphosphate (R04286, EC 4.2.3.12). Catalysed by 6-pyruvoyltetrahydropterin/6-carboxytetrahydropterin synthase: PDUR_15155.
  Ammonia <=> L-Glutamine. ATP + L-Glutamate + Ammonia <=> ADP + Orthophosphate + L-Glutamine (R00253, EC 6.3.1.2). Catalysed by glutamine synthetase: PDUR_09450, PDUR_15750.
  3-Oxopropanoate <=> Acetyl-CoA. 3-Oxopropanoate + CoA + NAD+ <=> Acetyl-CoA + CO2 + NADH + H+ (R00705, EC 1.2.1.18, 1.2.1.27). Catalysed by malonate-semialdehyde dehydrogenase (acetylating) / methylmalonate-semialdehyde dehydrogenase: PDUR_26255.
  3-Oxopropanoate <=> Acetyl-CoA. 3-Oxopropanoate + CoA + NADP+ <=> Acetyl-CoA + CO2 + NADPH + H+ (R00706, EC 1.2.1.18). Catalysed by malonate-semialdehyde dehydrogenase (acetylating) / methylmalonate-semialdehyde dehydrogenase: PDUR_26255.
  O-Phospho-L-homoserine <=> L-Threonine. O-Phospho-L-homoserine + H2O <=> L-Threonine + Orthophosphate (R01466, EC 4.2.3.1). Catalysed by threonine synthase: PDUR_05650.
  Reduced FMN <=> FMN. Reduced FMN + NAD+ <=> FMN + NADH + H+ (R05705, EC 1.5.1.39). Catalysed by FMN reductase [NAD(P)H]: PDUR_10515.
  L-Xylulose 5-phosphate <=> L-Ribulose 5-phosphate. L-Ribulose 5-phosphate <=> L-Xylulose 5-phosphate (R03244, EC 5.1.3.22). Catalysed by L-ribulose-5-phosphate 3-epimerase: PDUR_08845.
  L-Serine <=> Pyruvate. L-Serine <=> Pyruvate + Ammonia (R00220, EC 4.3.1.17, 4.3.1.19). Catalysed by L-serine dehydratase: PDUR_02080; threonine dehydratase: PDUR_03655.
  3-Aminopropanal <=> beta-Alanine. 3-Aminopropanal + NAD+ + H2O <=> beta-Alanine + NADH + H+ (R00904, EC 1.2.1.3). Catalysed by aldehyde dehydrogenase (NAD+): PDUR_01820, PDUR_22930.
  Decaprenol phosphate + UDP-N-acetyl-D-glucosamine <=> GlcNAc-pyrophosphoryldecaprenol. UDP-N-acetyl-D-glucosamine + Decaprenol phosphate <=> UMP + GlcNAc-pyrophosphoryldecaprenol (R12075, EC 2.7.8.35). Catalysed by UDP-GlcNAc:undecaprenyl-phosphate/decaprenyl-phosphate GlcNAc-1-phosphate transferase: PDUR_25350.
  S-Adenosyl-L-homocysteine <=> L-Homocysteine. S-Adenosyl-L-homocysteine + H2O <=> Adenosine + L-Homocysteine (R00192, EC 3.13.2.1). Catalysed by adenosylhomocysteinase: PDUR_19875.
  1D-myo-Inositol 3-phosphate <=> myo-Inositol. 1D-myo-Inositol 3-phosphate + H2O <=> myo-Inositol + Orthophosphate (R01187, EC 3.1.3.25). Catalysed by myo-inositol-1(or 4)-monophosphatase: PDUR_03320.
  N4-Acetylaminobutanal <=> 4-Acetamidobutanoate. N4-Acetylaminobutanal + NAD+ + H2O <=> 4-Acetamidobutanoate + NADH + H+ (R05050, EC 1.2.1.3). Catalysed by aldehyde dehydrogenase (NAD+): PDUR_01820, PDUR_22930.
  1-Acyl-sn-glycerol 3-phosphate <=> Phosphatidate. Phosphatidate + CoA <=> 1-Acyl-sn-glycerol 3-phosphate + Acyl-CoA (R02241, EC 2.3.1.51). Catalysed by 1-acyl-sn-glycerol-3-phosphate acyltransferase: PDUR_17575.
  2,5-Dioxopentanoate <=> 2-Oxoglutarate. 2,5-Dioxopentanoate + NADP+ + H2O <=> 2-Oxoglutarate + NADPH + H+ (R00264, EC 1.2.1.3). Catalysed by aldehyde dehydrogenase (NAD+): PDUR_01820, PDUR_22930.
  (S)-1-Pyrroline-5-carboxylate <=> L-Proline. L-Proline + NAD+ <=> (S)-1-Pyrroline-5-carboxylate + NADH + H+ (R01248, EC 1.5.1.2). Catalysed by pyrroline-5-carboxylate reductase: PDUR_06400, PDUR_17220.
  1,6-Anhydro-N-acetyl-beta-muramate <=> N-Acetylmuramic acid 6-phosphate. ATP + 1,6-Anhydro-N-acetyl-beta-muramate + H2O <=> ADP + N-Acetylmuramic acid 6-phosphate (R12755, EC 2.7.1.170). Catalysed by anhydro-N-acetylmuramic acid kinase: PDUR_08795.
  L-Arogenate <=> L-Phenylalanine. L-Arogenate <=> L-Phenylalanine + H2O + CO2 (R00691, EC 4.2.1.51). Catalysed by prephenate dehydratase: PDUR_20745.
  UDP-N-acetyl-alpha-D-glucosamine <=> UDP-N-acetyl-D-mannosamine (R00420, EC 5.1.3.14). Catalysed by UDP-N-acetylglucosamine 2-epimerase (non-hydrolysing): PDUR_21355, PDUR_25475.
  D-Ribose 5-phosphate <=> 5-Phospho-alpha-D-ribose 1-diphosphate. ATP + D-Ribose 5-phosphate <=> AMP + 5-Phospho-alpha-D-ribose 1-diphosphate (R01049, EC 2.7.6.1). Catalysed by ribose-phosphate pyrophosphokinase: PDUR_00190, PDUR_00835.
  D-Ribose 5-phosphate + D-Glyceraldehyde 3-phosphate + L-Glutamine <=> Pyridoxal phosphate. D-Ribose 5-phosphate + D-Glyceraldehyde 3-phosphate + L-Glutamine <=> Pyridoxal phosphate + L-Glutamate + 3 H2O + Orthophosphate (R10089, EC 4.3.3.6). Catalysed by pyridoxal 5'-phosphate synthase pdxS subunit: PDUR_00410; pyridoxal 5'-phosphate synthase pdxT subunit: PDUR_00415.
  2-Oxoadipate <=> Glutaryl-CoA. 2-Oxoadipate + CoA + NAD+ <=> Glutaryl-CoA + CO2 + NADH + H+ (R01933, EC 1.2.1.-). Catalysed by dihydrolipoyl dehydrogenase: PDUR_15605, PDUR_17970, PDUR_22485; 2-oxoglutarate dehydrogenase E2 component (dihydrolipoamide succinyltransferase): PDUR_01830.
  Malonyl-[acyl-carrier protein] + Hexadecanoyl-[acp] <=> 3-Oxostearoyl-[acp]. Hexadecanoyl-[acp] + Malonyl-[acyl-carrier protein] <=> 3-Oxostearoyl-[acp] + Acyl-carrier protein + CO2 (R07762, EC 2.3.1.179). Catalysed by 3-oxoacyl-[acyl-carrier-protein] synthase II: PDUR_13570, PDUR_21505.
  3-Oxostearoyl-[acp] <=> (3R)-3-Hydroxyoctadecanoyl-[acyl-carrier protein]. 3-Oxostearoyl-[acp] + NADPH + H+ <=> (3R)-3-Hydroxyoctadecanoyl-[acyl-carrier protein] + NADP+ (R07763, EC 1.1.1.100). Catalysed by 3-oxoacyl-[acyl-carrier protein] reductase: PDUR_08185, PDUR_08325, PDUR_10340, PDUR_13560, PDUR_14095, PDUR_16215, PDUR_20445, PDUR_22915, PDUR_23775, PDUR_26355, PDUR_27320.
  (3R)-3-Hydroxyoctadecanoyl-[acyl-carrier protein] <=> (2E)-Octadecenoyl-[acp]. (3R)-3-Hydroxyoctadecanoyl-[acyl-carrier protein] <=> (2E)-Octadecenoyl-[acp] + H2O (R07764, EC 2.3.1.-, 4.2.1.-). Catalysed by 3-hydroxyacyl-[acyl-carrier-protein] dehydratase: PDUR_14275, PDUR_25375.
  (2E)-Octadecenoyl-[acp] <=> Octadecanoyl-[acyl-carrier protein]. (2E)-Octadecenoyl-[acp] + NADH + H+ <=> Octadecanoyl-[acyl-carrier protein] + NAD+ (R07765, EC 1.3.1.9). Catalysed by enoyl-[acyl-carrier protein] reductase I: PDUR_03315.
  Octanoic acid <=> [Lipoyl-carrier protein E2]-N6-octanoyl-L-lysine. ATP + Octanoic acid + Lipoyl-carrier protein E2 <=> [Lipoyl-carrier protein E2]-N6-octanoyl-L-lysine + AMP + Diphosphate (R12429, EC 6.3.1.20). Catalysed by lipoate---protein ligase: PDUR_07525.
  CoA <=> Acyl-carrier protein. CoA + Apo-[acyl-carrier protein] <=> Adenosine 3',5'-bisphosphate + Acyl-carrier protein (R01625, EC 2.7.8.7, 2.7.8.-). Catalysed by holo-[acyl-carrier protein] synthase: PDUR_03200; 4'-phosphopantetheinyl transferase: PDUR_16035, PDUR_17850.
  Acetoacetyl-CoA <=> (S)-3-Hydroxybutanoyl-CoA. (S)-3-Hydroxybutanoyl-CoA + NADP+ <=> Acetoacetyl-CoA + NADPH + H+ (R01976, EC 1.1.1.157). Catalysed by 3-hydroxybutyryl-CoA dehydrogenase: PDUR_17240.
  Propanoyl-CoA <=> Propanoyl phosphate. Propanoyl-CoA + Orthophosphate <=> Propanoyl phosphate + CoA (R00921, EC 2.3.1.8). Catalysed by putative phosphotransacetylase: PDUR_16140.
  Propanoyl-CoA <=> Enzyme N6-(S-propyldihydrolipoyl)lysine. Propanoyl-CoA + Enzyme N6-(dihydrolipoyl)lysine <=> CoA + Enzyme N6-(S-propyldihydrolipoyl)lysine (R10998, EC 2.3.1.168). Catalysed by 2-oxoisovalerate dehydrogenase E2 component (dihydrolipoyl transacylase): PDUR_17950.
  Fumarate <=> L-Aspartate. L-Aspartate <=> Fumarate + Ammonia (R00490, EC 4.3.1.1). Catalysed by aspartate ammonia-lyase: PDUR_13610.
  L-Glutamate <=> L-Glutamine. L-Glutamine + H2O <=> L-Glutamate + Ammonia (R00256, EC 3.5.1.2, 6.3.5.5). Catalysed by carbamoyl-phosphate synthase large subunit: PDUR_19670; phosphoribosylformylglycinamidine synthase subunit PurQ / glutaminase: PDUR_03600.
  2-Oxoglutaramate <=> 2-Oxoglutarate. 2-Oxoglutaramate + H2O <=> 2-Oxoglutarate + Ammonia (R00269, EC 3.5.1.3). Catalysed by omega-amidase: PDUR_02805.
  L-Glutamate <=> D-Glutamate (R00260, EC 5.1.1.3). Catalysed by glutamate racemase: PDUR_10905.
  2-Oxoglutarate <=> L-Glutamate. 2 L-Glutamate + NADP+ <=> L-Glutamine + 2-Oxoglutarate + NADPH + H+ (R00114, EC 1.4.1.13). Catalysed by glutamate synthase (NADPH) large chain: PDUR_06195; glutamate synthase (NADPH) small chain: PDUR_01655, PDUR_15590.
  (4R)-4-Hydroxy-2-oxoglutarate <=> L-erythro-4-Hydroxyglutamate. L-erythro-4-Hydroxyglutamate + 2-Oxoglutarate <=> (4R)-4-Hydroxy-2-oxoglutarate + L-Glutamate (R05052, EC 2.6.1.1). Catalysed by aspartate aminotransferase: PDUR_23765.
  Pyridoxine <=> Pyridoxine phosphate. ATP + Pyridoxine <=> ADP + Pyridoxine phosphate (R01909, EC 2.7.1.35). Catalysed by pyridoxine kinase: PDUR_14900.
  Ammonia <=> Hydroxylamine. Ammonia + NAD+ + H2O <=> Hydroxylamine + NADH + H+ (R00143, EC 1.7.99.1). Catalysed by hydroxylamine reductase: PDUR_26550.
  Acetate <=> Acetyl adenylate. ATP + Acetate <=> Diphosphate + Acetyl adenylate (R00316, EC 6.2.1.1). Catalysed by acetyl-CoA synthetase: PDUR_05205, PDUR_12565.
  Acetyl adenylate <=> Acetyl-CoA. Acetyl adenylate + CoA <=> AMP + Acetyl-CoA (R00236, EC 6.2.1.1). Catalysed by acetyl-CoA synthetase: PDUR_05205, PDUR_12565.
  Acetaldehyde <=> Acetate. Acetaldehyde + NAD+ + H2O <=> Acetate + NADH + H+ (R00710, EC 1.2.1.3). Catalysed by aldehyde dehydrogenase (NAD+): PDUR_01820, PDUR_22930.
  alpha-D-Ribose 1,2-cyclic phosphate 5-phosphate <=> D-Ribose 1,5-bisphosphate. alpha-D-Ribose 1,2-cyclic phosphate 5-phosphate + H2O <=> D-Ribose 1,5-bisphosphate (R10205, EC 3.1.4.55). Catalysed by phosphoribosyl 1,2-cyclic phosphate phosphodiesterase: PDUR_07390.
  Pyruvate <=> Acetyl-CoA. Acetyl-CoA + Formate <=> CoA + Pyruvate (R00212, EC 2.3.1.54). Catalysed by formate C-acetyltransferase: PDUR_18570.
  Pyruvate <=> (S)-Lactate. (S)-Lactate + NAD+ <=> Pyruvate + NADH + H+ (R00703, EC 1.1.1.27). Catalysed by L-lactate dehydrogenase: ldh (PDUR_01970), PDUR_15255.
  Pyruvate <=> L-Cysteine. L-Cysteine + H2O <=> Hydrogen sulfide + Pyruvate + Ammonia (R00782, EC 4.4.1.13). Catalysed by cysteine-S-conjugate beta-lyase: PDUR_10990, PDUR_11405.
  L-Cystine <=> Thiocysteine. L-Cystine + H2O <=> Pyruvate + Ammonia + Thiocysteine (R02408, EC 4.4.1.13). Catalysed by cysteine-S-conjugate beta-lyase: PDUR_10990, PDUR_11405.
  L-Cysteate <=> 3-Sulfopyruvate. L-Cysteate + 2-Oxoglutarate <=> 3-Sulfopyruvate + L-Glutamate (R02433, EC 2.6.1.1). Catalysed by aspartate aminotransferase: PDUR_23765.
  L-Cysteate <=> Pyruvate. L-Cysteate + H2O <=> Pyruvate + HSO3- + Ammonia (R07634, EC 4.4.1.25). Catalysed by L-cysteate sulfo-lyase: PDUR_14060.
  D-Alanine <=> D-Alanyl-D-alanine. ATP + 2 D-Alanine <=> ADP + Orthophosphate + D-Alanyl-D-alanine (R01150, EC 6.3.2.4). Catalysed by D-alanine-D-alanine ligase: ddl (PDUR_03300).
  Pyruvate <=> Mercaptopyruvate. Mercaptopyruvate + Thioredoxin <=> Hydrogen sulfide + Pyruvate + Thioredoxin disulfide (R03105, EC 2.8.1.2). Catalysed by thiosulfate/3-mercaptopyruvate sulfurtransferase: PDUR_13415.
  3-Sulfinylpyruvate <=> 3-Sulfino-L-alanine. 3-Sulfino-L-alanine + 2-Oxoglutarate <=> 3-Sulfinylpyruvate + L-Glutamate (R02619, EC 2.6.1.1). Catalysed by aspartate aminotransferase: PDUR_23765.
  L-Cysteine + [Enzyme]-cysteine <=> [Enzyme]-S-sulfanylcysteine. [Enzyme]-cysteine + L-Cysteine <=> [Enzyme]-S-sulfanylcysteine + L-Alanine (R07460, EC 2.8.1.7). Catalysed by cysteine desulfurase: PDUR_19990, PDUR_20510.
  Taurine <=> Sulfoacetaldehyde. Taurine + Pyruvate <=> Sulfoacetaldehyde + L-Alanine (R05652, EC 2.6.1.77). Catalysed by taurine-pyruvate aminotransferase: PDUR_26250.
  Pyruvate <=> (R)-Lactate. (R)-Lactate + 2 NAD+ + 2 Reduced ferredoxin <=> Pyruvate + 2 NADH + 2 Oxidized ferredoxin (R13049, EC 1.1.1.436). Catalysed by lactate dehydrogenase (NAD+,ferredoxin) subunit LctD: PDUR_18785.
  Pyruvate <=> (S)-Lactate. (S)-Lactate + 2 NAD+ + 2 Reduced ferredoxin <=> Pyruvate + 2 NADH + 2 Oxidized ferredoxin (R13050, EC 1.1.1.436). Catalysed by lactate dehydrogenase (NAD+,ferredoxin) subunit LctD: PDUR_18785.
  Mercaptopyruvate <=> L-Cysteine. L-Cysteine + 2-Oxoglutarate <=> Mercaptopyruvate + Glutamate (R00896, EC 2.6.1.1). Catalysed by aspartate aminotransferase: PDUR_23765.
  Phosphoenolpyruvate <=> Pyruvate. Nucleoside triphosphate + Pyruvate <=> NDP + Phosphoenolpyruvate (R02320, EC 2.7.1.40). Catalysed by pyruvate kinase: PDUR_09810.
  Oxaloacetate <=> L-Aspartate. L-Aspartate + H2O + Oxygen <=> Oxaloacetate + Ammonia + Hydrogen peroxide (R00357, EC 1.4.3.16). Catalysed by L-aspartate oxidase: PDUR_00305, PDUR_11570.
  Glyoxylate <=> Glycolate. Glycolate + NAD+ <=> Glyoxylate + NADH + H+ (R00717, EC 1.1.1.26). Catalysed by glyoxylate reductase: PDUR_11995.
  2-Oxoglutarate <=> Succinyl-CoA. 2-Oxoglutarate + CoA + NAD+ <=> Succinyl-CoA + CO2 + NADH + H+ (R08549, EC 1.2.1.105). Catalysed by 2-oxoglutarate dehydrogenase E1 component: PDUR_01835; dihydrolipoyl dehydrogenase: PDUR_15605, PDUR_17970, PDUR_22485; 2-oxoglutarate dehydrogenase E2 component (dihydrolipoamide succinyltransferase): PDUR_01830.
  D-Glutamate <=> D-Glutamine. D-Glutamine + H2O <=> D-Glutamate + Ammonia (R01579, EC 3.5.1.2). Catalysed by phosphoribosylformylglycinamidine synthase subunit PurQ / glutaminase: PDUR_03600.
  5'-Methylthioadenosine <=> 5'-S-Methyl-5'-thioinosine. 5'-Methylthioadenosine + H2O <=> 5'-S-Methyl-5'-thioinosine + Ammonia (R09660, EC 3.5.4.31). Catalysed by 5-methylthioadenosine/S-adenosylhomocysteine deaminase: PDUR_14810, PDUR_17265, PDUR_21515.
  (S)-3-Hydroxyisobutyrate <=> (S)-Methylmalonate semialdehyde. (S)-3-Hydroxyisobutyrate + NAD+ <=> (S)-Methylmalonate semialdehyde + NADH + H+ (R05066, EC 1.1.1.31). Catalysed by 3-hydroxyisobutyrate dehydrogenase: PDUR_21520.
  (S)-Methylmalonate semialdehyde <=> Propanoyl-CoA. (S)-Methylmalonate semialdehyde + CoA + NAD+ <=> Propanoyl-CoA + CO2 + NADH + H+ (R00935, EC 1.2.1.27). Catalysed by malonate-semialdehyde dehydrogenase (acetylating) / methylmalonate-semialdehyde dehydrogenase: PDUR_26255.
  (S)-Methylmalonate semialdehyde <=> Methylmalonate. (S)-Methylmalonate semialdehyde + NAD+ + H2O <=> Methylmalonate + NADH + H+ (R03869, EC 1.2.1.3). Catalysed by aldehyde dehydrogenase (NAD+): PDUR_01820, PDUR_22930.
  2-Methylpropanoyl-CoA <=> [Dihydrolipoyllysine-residue (2-methylpropanoyl)transferase] S-(2-methylpropanoyl)dihydrolipoyllysine. 2-Methylpropanoyl-CoA + Enzyme N6-(dihydrolipoyl)lysine <=> CoA + [Dihydrolipoyllysine-residue (2-methylpropanoyl)transferase] S-(2-methylpropanoyl)dihydrolipoyllysine (R02662, EC 2.3.1.168). Catalysed by 2-oxoisovalerate dehydrogenase E2 component (dihydrolipoyl transacylase): PDUR_17950.
  2-Phenylacetamide <=> Phenylacetic acid. 2-Phenylacetamide + H2O <=> Phenylacetic acid + Ammonia (R02540, EC 3.5.1.4). Catalysed by amidase: PDUR_04030, PDUR_07515, PDUR_07900.
  Mandelonitrile <=> Prunasin. Prunasin + H2O <=> Mandelonitrile + D-Glucose (R02558, EC 3.2.1.21). Catalysed by beta-glucosidase: PDUR_11730; beta-glucosidase: PDUR_09100.
  Prunasin <=> Amygdalin. Prunasin + D-Glucose <=> Amygdalin + H2O (R02985, EC 3.2.1.21). Catalysed by beta-glucosidase: PDUR_11730; beta-glucosidase: PDUR_09100.
  Quercetin <=> Isoquercitrin. Isoquercitrin + H2O <=> Quercetin + beta-D-Glucose (R13065, EC 3.2.1.21). Catalysed by beta-glucosidase: PDUR_11730; beta-glucosidase: PDUR_09100.
  Itaconate <=> Itaconyl-CoA. ATP + Itaconate + CoA <=> ADP + Orthophosphate + Itaconyl-CoA (R02404, EC 6.2.1.5). Catalysed by succinyl-CoA synthetase alpha subunit: PDUR_16635; succinyl-CoA synthetase beta subunit: sucC.
  Glycerone phosphate <=> Methylglyoxal. Glycerone phosphate <=> Methylglyoxal + Orthophosphate (R01016, EC 4.2.3.3). Catalysed by methylglyoxal synthase: PDUR_17320.
  GTP <=> Guanosine 3'-diphosphate 5'-triphosphate. ATP + GTP <=> AMP + Guanosine 3'-diphosphate 5'-triphosphate (R00429, EC 2.7.6.5). Catalysed by GTP diphosphokinase / guanosine-3',5'-bis(diphosphate) 3'-diphosphatase: PDUR_20585; GTP pyrophosphokinase: PDUR_02340, PDUR_11160.
  Guanosine 3'-diphosphate 5'-triphosphate <=> Guanosine 3',5'-bis(diphosphate). Guanosine 3'-diphosphate 5'-triphosphate + H2O <=> Guanosine 3',5'-bis(diphosphate) + Orthophosphate (R03409, EC 3.6.1.11, 3.6.1.40). Catalysed by exopolyphosphatase / guanosine-5'-triphosphate,3'-diphosphate pyrophosphatase: PDUR_15445.
  Guanosine 3',5'-bis(diphosphate) <=> GDP. Guanosine 3',5'-bis(diphosphate) + H2O <=> GDP + Diphosphate (R00336, EC 3.1.7.2). Catalysed by GTP diphosphokinase / guanosine-3',5'-bis(diphosphate) 3'-diphosphatase: PDUR_20585.
  GDP <=> GTP. GTP + Pyruvate <=> GDP + Phosphoenolpyruvate (R00430, EC 2.7.1.40). Catalysed by pyruvate kinase: PDUR_09810.
  Guanine <=> GMP. GMP + Diphosphate <=> Guanine + 5-Phospho-alpha-D-ribose 1-diphosphate (R01229, EC 2.4.2.22, 2.4.2.8). Catalysed by hypoxanthine phosphoribosyltransferase: PDUR_00290; xanthine phosphoribosyltransferase: PDUR_02360, PDUR_11210.
  Xanthine <=> Xanthosine 5'-phosphate. Xanthosine 5'-phosphate + Diphosphate <=> Xanthine + 5-Phospho-alpha-D-ribose 1-diphosphate (R02142, EC 2.4.2.22, 2.4.2.8). Catalysed by hypoxanthine phosphoribosyltransferase: PDUR_00290; xanthine phosphoribosyltransferase: PDUR_02360, PDUR_11210.
  Xanthosine 5'-phosphate <=> Xanthosine. Xanthosine 5'-phosphate + H2O <=> Xanthosine + Orthophosphate (R02719, EC 3.1.3.5). Catalysed by 2',3'-cyclic-nucleotide 2'-phosphodiesterase / 3'-nucleotidase / 5'-nucleotidase: PDUR_08735.
  Xanthosine <=> Xanthine. Xanthosine + Orthophosphate <=> Xanthine + alpha-D-Ribose 1-phosphate (R02297, EC 2.4.2.1). Catalysed by purine-nucleoside phosphorylase: PDUR_17885, PDUR_17890; purine/pyrimidine-nucleoside phosphorylase: PDUR_07330.
  dGTP <=> dGMP. dGTP + H2O <=> dGMP + Diphosphate (R01855, EC 3.6.1.-). Catalysed by XTP/dITP diphosphohydrolase: PDUR_21095.
  dGTP <=> Deoxyguanosine. dGTP + H2O <=> Deoxyguanosine + Triphosphate (R01856, EC 3.1.5.1). Catalysed by dGTPase: PDUR_06150.
  Deoxyguanosine <=> dGMP. dGMP + H2O <=> Deoxyguanosine + Orthophosphate (R01968, EC 3.1.3.5). Catalysed by 2',3'-cyclic-nucleotide 2'-phosphodiesterase / 3'-nucleotidase / 5'-nucleotidase: PDUR_08735.
  Deoxyguanosine <=> Guanine. Deoxyguanosine + Orthophosphate <=> Guanine + 2-Deoxy-D-ribose 1-phosphate (R01969, EC 2.4.2.1). Catalysed by purine-nucleoside phosphorylase: PDUR_17885, PDUR_17890.
  GTP <=> dGTP. GTP + Formate <=> dGTP + CO2 + H2O (R11633, EC 1.1.98.6). Catalysed by ribonucleoside-triphosphate reductase (formate): PDUR_02150.
  Dihydrofolate <=> Folate. Dihydrofolate + NAD+ <=> Folate + NADH + H+ (R02235, EC 1.5.1.3). Catalysed by dihydrofolate reductase: PDUR_15595.
  Folate <=> Tetrahydrofolate. Tetrahydrofolate + 2 NAD+ <=> Folate + 2 NADH + 2 H+ (R00937, EC 1.5.1.3). Catalysed by dihydrofolate reductase: PDUR_15595.
  Tetrahydrofolate <=> 10-Formyltetrahydrofolate. 10-Formyltetrahydrofolate + H2O <=> Formate + Tetrahydrofolate (R00944, EC 3.5.1.10). Catalysed by formyltetrahydrofolate deformylase: PDUR_07255.
  Folinic acid <=> 5,10-Methenyltetrahydrofolate. ATP + Folinic acid + H+ <=> ADP + Orthophosphate + 5,10-Methenyltetrahydrofolate (R02301, EC 6.3.3.2). Catalysed by 5-formyltetrahydrofolate cyclo-ligase: PDUR_06295.
  Tetrahydrofolate <=> 10-Formyltetrahydrofolate. L-Methionyl-tRNA + 10-Formyltetrahydrofolate <=> Tetrahydrofolate + N-Formylmethionyl-tRNA (R03940, EC 2.1.2.9). Catalysed by methionyl-tRNA formyltransferase: PDUR_12760.
  Tetrahydrofolate <=> 5,10-Methenyltetrahydrofolate. 5'-Phosphoribosylglycinamide + 5,10-Methenyltetrahydrofolate + H2O <=> 5'-Phosphoribosyl-N-formylglycinamide + Tetrahydrofolate (R04326, EC 2.1.2.2). Catalysed by phosphoribosylglycinamide formyltransferase 1: PDUR_03625.
  Folate <=> Tetrahydrofolate. Tetrahydrofolate + 2 NADP+ <=> Folate + 2 NADPH + 2 H+ (R00940, EC 1.5.1.3). Catalysed by dihydrofolate reductase: PDUR_15595.
  Dihydrofolate <=> Folate. Dihydrofolate + NADP+ <=> Folate + NADPH + H+ (R02236, EC 1.5.1.3). Catalysed by dihydrofolate reductase: PDUR_15595.
  L-Methionine <=> Methanethiol. O-Acetyl-L-homoserine + Methanethiol <=> L-Methionine + Acetate (R00651, EC 2.5.1.49). Catalysed by O-acetylhomoserine (thiol)-lyase: PDUR_16000, PDUR_23420.
  Thiosulfate <=> Sulfite. Thiosulfate + Cyanide ion <=> Sulfite + Thiocyanate (R01931, EC 2.8.1.1). Catalysed by thiosulfate/3-mercaptopyruvate sulfurtransferase: PDUR_13415.
  Adenosine <=> Adenine. Adenosine + Orthophosphate <=> Adenine + alpha-D-Ribose 1-phosphate (R01561, EC 2.4.2.1). Catalysed by purine-nucleoside phosphorylase: PDUR_17885, PDUR_17890; purine-nucleoside/S-methyl-5'-thioadenosine phosphorylase / adenosine deaminase: PDUR_19770; purine/pyrimidine-nucleoside phosphorylase: PDUR_07330.
  AMP <=> Adenine. AMP + Diphosphate <=> Adenine + 5-Phospho-alpha-D-ribose 1-diphosphate (R00190, EC 2.4.2.7). Catalysed by adenine phosphoribosyltransferase: PDUR_20595.
  dATP <=> dADP. dATP + Pyruvate <=> dADP + Phosphoenolpyruvate (R01138, EC 2.7.1.40). Catalysed by pyruvate kinase: PDUR_09810.
  dADP <=> dAMP. ATP + dAMP <=> ADP + dADP (R01547, EC 2.7.4.3). Catalysed by adenylate kinase: PDUR_24350.
  dAMP <=> Deoxyadenosine. dAMP + H2O <=> Deoxyadenosine + Orthophosphate (R02088, EC 3.1.3.5). Catalysed by 2',3'-cyclic-nucleotide 2'-phosphodiesterase / 3'-nucleotidase / 5'-nucleotidase: PDUR_08735.
  Deoxyadenosine <=> Adenine. Deoxyadenosine + Orthophosphate <=> Adenine + 2-Deoxy-D-ribose 1-phosphate (R02557, EC 2.4.2.1). Catalysed by purine-nucleoside phosphorylase: PDUR_17885, PDUR_17890.
  dAMP <=> Deoxyadenosine. ATP + Deoxyadenosine <=> ADP + dAMP (R02089, EC 2.7.1.76). Catalysed by deoxyadenosine/deoxycytidine kinase: PDUR_10585.
  ATP <=> dATP. ATP + Formate <=> dATP + CO2 + H2O (R11634, EC 1.1.98.6). Catalysed by ribonucleoside-triphosphate reductase (formate): PDUR_02150.
  Methanesulfonic acid <=> Sulfite. Methanesulfonic acid + Reduced FMN + Oxygen <=> FMN + Sulfite + H2O + Formaldehyde (R10206, EC 1.14.14.34, 1.14.14.5). Catalysed by FMN reductase: PDUR_02120; alkanesulfonate monooxygenase: PDUR_20230.
  L-Methionine <=> Methanethiol. L-Methionine + H2O <=> Methanethiol + Ammonia + 2-Oxobutanoate (R00654, EC 4.4.1.11). Catalysed by methionine-gamma-lyase: PDUR_06370, PDUR_27030.
  L-Methionine <=> L-Methionine S-oxide. L-Methionine + Thioredoxin disulfide + H2O <=> L-Methionine S-oxide + Thioredoxin (R02025, EC 1.8.4.14). Catalysed by L-methionine (R)-S-oxide reductase: PDUR_03130.
  Cob(I)yrinate a,c diamide <=> Adenosyl cobyrinate a,c diamide. Cob(I)yrinate a,c diamide + ATP <=> Adenosyl cobyrinate a,c diamide + Triphosphate (R05220, EC 2.5.1.17). Catalysed by cob(I)alamin adenosyltransferase: PDUR_09315; cob(I)alamin adenosyltransferase: PDUR_10155.
  1-(5'-Phosphoribosyl)-5-amino-4-imidazolecarboxamide <=> 5-Amino-4-imidazolecarboxyamide. 1-(5'-Phosphoribosyl)-5-amino-4-imidazolecarboxamide + Diphosphate <=> 5-Amino-4-imidazolecarboxyamide + 5-Phospho-alpha-D-ribose 1-diphosphate (R04378, EC 2.4.2.7). Catalysed by adenine phosphoribosyltransferase: PDUR_20595.
  Hypoxanthine <=> Adenine. Adenine + H2O <=> Hypoxanthine + Ammonia (R01244, EC 3.5.4.2). Catalysed by adenine deaminase: PDUR_07965.
  Hypoxanthine <=> Deoxyinosine. Deoxyinosine + Orthophosphate <=> Hypoxanthine + 2-Deoxy-D-ribose 1-phosphate (R02748, EC 2.4.2.1). Catalysed by purine-nucleoside phosphorylase: PDUR_17885, PDUR_17890.
  IMP <=> Hypoxanthine. IMP + Diphosphate <=> Hypoxanthine + 5-Phospho-alpha-D-ribose 1-diphosphate (R01132, EC 2.4.2.8). Catalysed by hypoxanthine phosphoribosyltransferase: PDUR_00290.
  Dimethylallyl diphosphate <=> tRNA containing 6-isopentenyladenosine. Dimethylallyl diphosphate + tRNA adenine <=> Diphosphate + tRNA containing 6-isopentenyladenosine (R01122, EC 2.5.1.75). Catalysed by tRNA dimethylallyltransferase: PDUR_15800.
  3-Methyl-2-oxobutanoic acid <=> L-Valine. L-Valine + H2O + NAD+ <=> 3-Methyl-2-oxobutanoic acid + Ammonia + NADH + H+ (R01434, EC 1.4.1.9). Catalysed by leucine dehydrogenase: PDUR_05950.
  3-Methyl-2-oxobutanoic acid <=> [Dihydrolipoyllysine-residue (2-methylpropanoyl)transferase] S-(2-methylpropanoyl)dihydrolipoyllysine. 3-Methyl-2-oxobutanoic acid + Enzyme N6-(lipoyl)lysine <=> [Dihydrolipoyllysine-residue (2-methylpropanoyl)transferase] S-(2-methylpropanoyl)dihydrolipoyllysine + CO2 (R01701, EC 1.2.4.4). Catalysed by 2-oxoisovalerate dehydrogenase E1 component subunit alpha: PDUR_17965; 2-oxoisovalerate dehydrogenase E1 component subunit beta: PDUR_17960.
  2-Oxobutanoate <=> Propanoyl-CoA. 2 Oxidized ferredoxin + 2-Oxobutanoate + CoA <=> 2 Reduced ferredoxin + Propanoyl-CoA + CO2 + 2 H+ (R01199, EC 1.2.7.1). Catalysed by pyruvate ferredoxin oxidoreductase alpha subunit: PDUR_16010; pyruvate ferredoxin oxidoreductase gamma subunit: PDUR_16015.
  2-Oxobutanoate <=> Propanoyl-CoA. 2-Oxobutanoate + CoA <=> Propanoyl-CoA + Formate (R06987, EC 2.3.1.54). Catalysed by formate C-acetyltransferase: PDUR_18570.
  2-Oxobutanoate <=> 2-(alpha-Hydroxypropyl)thiamine diphosphate. 2-Oxobutanoate + Thiamin diphosphate <=> 2-(alpha-Hydroxypropyl)thiamine diphosphate + CO2 (R10996, EC 1.2.4.4). Catalysed by 2-oxoisovalerate dehydrogenase E1 component subunit alpha: PDUR_17965; 2-oxoisovalerate dehydrogenase E1 component subunit beta: PDUR_17960.
